Tyrosine, Tryptophan, and Phenylalanine Metabolism in an organism or community that the file does not name
Subsystem of NGO_557 (aimeepotter/Gc_GENRE_2022), a genome-scale metabolic model of an organism or community that the file does not name. It holds 19 reactions and 20 genes.
The model file names no subsystems; reactions are grouped by the subsystem or pathway that their identifiers have in BiGG, VMH, KEGG or MetaCyc, so a group may be only a fragment of its pathway.

reaction | equation | compartment | EC | gene rule | PMID
DDPA: 3-deoxy-D-arabino-heptulosonate 7-phosphate synthetase | D-Erythrose-4-phosphate + H2O + Phosphoenolpyruvate -> 2-Dehydro-3-deoxy-D-arabino-heptonate-7-phosphate + Phosphate | cytosol | 2.5.1.54 | NGO1695 | -
DHQS: 3-dehydroquinate synthase | 2-Dehydro-3-deoxy-D-arabino-heptonate-7-phosphate -> 3-Dehydroquinate + Phosphate | cytosol | 4.2.3.4 | NGO0092 | -
DHQTi: 3-dehydroquinate dehydratase, irreversible | 3-Dehydroquinate -> 3-Dehydroshikimate + H2O | cytosol | 4.2.1.10 | NGO0740 | -
SHK3Dr: Shikimate dehydrogenase | 3-Dehydroshikimate + H + Nicotinamide-adenine-dinucleotide-phosphate--reduced <-> Nicotinamide-adenine-dinucleotide-phosphate + Shikimate | cytosol | 1.1.1.25, 1.1.1.282 | NGO1602 | -
SHKK: Shikimate kinase | ATP + Shikimate -> ADP + H + Shikimate-5-phosphate | cytosol | 2.7.1.71 | NGO0093 | -
PSCVT: 3-phosphoshikimate 1-carboxyvinyltransferase | Phosphoenolpyruvate + Shikimate-5-phosphate <-> 5-O-1-Carboxyvinyl-3-phosphoshikimate + Phosphate | cytosol | 2.5.1.19 | NGO0900 | -
CHORS: Chorismate synthase | 5-O-1-Carboxyvinyl-3-phosphoshikimate -> chorismate + Phosphate | cytosol | 4.2.3.5 | NGO1331 | -
ANS: Anthranilate synthase | chorismate + L-Glutamine -> Anthranilate + L-Glutamate + H + Pyruvate | cytosol | 4.1.3.27 | NGO0872 and NGO1204 | -
ANPRT: Anthranilate phosphoribosyltransferase | Anthranilate + 5-Phospho-alpha-D-ribose-1-diphosphate -> Diphosphate + N-5-Phospho-D-ribosyl-anthranilate + H | cytosol | 2.4.2.18 | NGO1203 | -
PRAIi: Phosphoribosylanthranilate isomerase (irreversible) | N-5-Phospho-D-ribosyl-anthranilate -> 1-2-Carboxyphenylamino-1-deoxy-D-ribulose-5-phosphate | cytosol | 5.3.1.24 | NGO0261 | -
IGPS: Indole-3-glycerol-phosphate synthase | 1-2-Carboxyphenylamino-1-deoxy-D-ribulose-5-phosphate + H -> C--3-Indolyl-glycerol-3-phosphate + CO2 + H2O | cytosol | 4.1.1.48 | NGO1721 | -
TRPS1: Tryptophan synthase (indoleglycerol phosphate) | C--3-Indolyl-glycerol-3-phosphate + L-Serine -> Glyceraldehyde-3-phosphate + H2O + L-Tryptophan | cytosol | 4.2.1.20 | NGO0248 and NGO0274 | -
TRPS3: Tryptophan synthase (indoleglycerol phosphate) | C--3-Indolyl-glycerol-3-phosphate <-> Glyceraldehyde-3-phosphate + Indole | cytosol | 4.1.2.8, 4.2.1.20 | NGO0248 | -
TRPS2: Tryptophan synthase (indole) | Indole + L-Serine -> H2O + L-Tryptophan | cytosol | 4.2.1.122, 4.2.1.20 | NGO0274 | -
PHETA1: Phenylalanine transaminase | 2-Oxoglutarate + L-Phenylalanine <-> L-Glutamate + Phenylpyruvate | cytosol | 2.6.1.1, 2.6.1.5, 2.6.1.57 | NGO1452 or NGO1329 or NGO1241 | -
TYRTA: Tyrosine transaminase | 2-Oxoglutarate + L-Tyrosine <-> 3-4-Hydroxyphenyl-pyruvate + L-Glutamate | cytosol | 2.6.1.1, 2.6.1.5, 2.6.1.57 | NGO1452 or NGO1329 or NGO1241 | -
CHORM: Chorismate mutase | chorismate -> Prephenate | cytosol | 5.4.99.5 | NGO1510 or NGO1343 | -
PPND: Prephenate dehydrogenase | Nicotinamide-adenine-dinucleotide + Prephenate -> 3-4-Hydroxyphenyl-pyruvate + CO2 + Nicotinamide-adenine-dinucleotide--reduced | cytosol | 1.3.1.12 | NGO1515 | -
PPNDH: Prephenate dehydratase | H + Prephenate -> CO2 + H2O + Phenylpyruvate | cytosol | 4.2.1.51, 4.2.1.91 | NGO1510 | -

Genes: NGO1203, NGO0872, NGO1204, NGO1510, NGO1343, NGO1331, NGO1695, NGO0092, NGO0740, NGO1721, NGO1452, NGO1329, NGO1241, NGO1515, NGO0261, NGO0900, NGO1602, NGO0093, NGO0248, NGO0274